Indole alkaloid biosynthesis in an organism or community that the file does not name
Subsystem of Model Exported from COBRA Toolbox (ashi198/GSMM_internship), a genome-scale metabolic model of an organism or community that the file does not name. It holds 4 reactions and 6 genes.

reaction | equation | compartment | EC | gene rule | PMID
L-tryptophan decarboxy-lyase | L-Tryptophan <=> CO2 + Tryptamine | unknownCompartment1 | - | WP_198592804.1 | -
agroclavine:NADP+ oxidoreductase | NADP+ + Agroclavine <=> NADPH + H+ + 6,8-Dimethyl-6,7,8,9-tetradehydroergoline | unknownCompartment1 | - | WP_102296976.1 or WP_102300153.1 or WP_004730413.1 or WP_102295481.1 | -
16-methoxytabersonine,[reduced NADPH---hemoprotein reductase]:oxygen oxidoreductase (3-hydroxylating) | Oxygen + [Reduced NADPH---hemoprotein reductase] + 16-Methoxytabersonine <=> H2O + [Oxidized NADPH---hemoprotein reductase] + (3R)-3-Hydroxy-16-methoxy-1,2-didehydro-2,3-dihydrotabersonine | unknownCompartment1 | - | WP_102294919.1 | -
tabersonine,[reduced NADPH---hemoprotein reductase]:oxygen oxidoreductase (3-hydroxylating) | Oxygen + [Reduced NADPH---hemoprotein reductase] + Tabersonine => H2O + [Oxidized NADPH---hemoprotein reductase] + (3R)-3-Hydroxy-1,2-didehydro-2,3-dihydrotabersonine | unknownCompartment1 | - | WP_102294919.1 | -